Cardiolipin Biosynthesis CL(20:2(11Z,14Z)/14:0/14:0/14:0) (SMP0671371)

Organism: Rattus norvegicus
Category: Metabolite Pathway / Metabolic
Propagated by homology from SMP0228834

Summary:
Cardiolipin (CL) is an important component of the inner mitochondrial membrane where it constitutes about 20% of the total lipid composition. It is essential for the optimal function of numerous enzymes that are involved in mitochondrial energy metabolism (Wikipedia). Cardiolipin biosynthesis occurs mainly in the mitochondria, but there also exists an alternative synthesis route for CDP-diacylglycerol that takes place in the endoplasmic reticulum. This second route may supplement this pathway. All membrane-localized enzymes are coloured dark green in the image. First, dihydroxyacetone phosphate (or glycerone phosphate) from glycolysis is used by the cytosolic enzyme glycerol-3-phosphate dehydrogenase [NAD(+)] to synthesize sn-glycerol 3-phosphate. Second, the mitochondrial outer membrane enzyme glycerol-3-phosphate acyltransferase esterifies an acyl-group to the sn-1 position of sn-glycerol 3-phosphate to form 1-acyl-sn-glycerol 3-phosphate (lysophosphatidic acid or LPA). Third, the enzyme 1-acyl-sn-glycerol-3-phosphate acyltransferase converts LPA into phosphatidic acid (PA or 1,2-diacyl-sn-glycerol 3-phosphate) by esterifying an acyl-group to the sn-2 position of the glycerol backbone. PA is then transferred to the inner mitochondrial membrane to continue cardiolipin synthesis. Fourth, magnesium-dependent phosphatidate cytidylyltransferase catalyzes the conversion of PA into CDP-diacylglycerol. Fifth, CDP-diacylglycerol--glycerol-3-phosphate 3-phosphatidyltransferase synthesizes phosphatidylglycerophosphate (PGP). Sixth, phosphatidylglycerophosphatase and protein-tyrosine phosphatase dephosphorylates PGP to form phosphatidylglycerol (PG). Last, cardiolipin synthase catalyzes the synthesis of cardiolipin by transferring a phosphatidyl group from a second CDP-diacylglycerol to PG. It requires a divalent metal cation cofactor.

References:
PMID 15057822, PMID 22673903, PMID 15489334, PMID 15632090